Naphthalene degradation in Apilactobacillus kunkeei
Subsystem of Lactobacillus kunkeei strain LAko (Tjmoutinho/Lactobacillus), a genome-scale metabolic model of Apilactobacillus kunkeei. It holds 7 reactions and 4 genes.
The model file names no subsystems; reactions are grouped by the subsystem or pathway that their identifiers have in BiGG, VMH, KEGG or MetaCyc, so a group may be only a fragment of its pathway.

1. rxn04723 (rxn04723_c), EC 1.2.1.-
   H2O + NAD + 3-Methylsalicylaldehyde <=> NADH + 2 H+ + 3-Methylsalicylate  (cytosol)
   Genes: 148814_._8_._peg_._1092

2. (2-naphthyl)methanol:NAD+ oxidoreductase (rxn04736_c), EC 1.1.1.1
   NAD + (2-Naphthyl)methanol <=> NADH + H+ + 2-Naphthaldehyde  (cytosol)
   Genes: 148814_._8_._peg_._1034 or 148814_._8_._peg_._1320 or 148814_._8_._peg_._163

3. rxn04737 (rxn04737_c), EC 1.2.1.-
   H2O + NAD + 2-Naphthaldehyde <=> NADH + 2 H+ + 2-Naphthoic acid  (cytosol)
   Genes: 148814_._8_._peg_._1092

4. salicylaldehyde:NAD+ oxidoreductase (rxn02107_c), EC 1.2.1.-, 1.2.1.65
   H2O + NAD + Salicylaldehyde <=> NADH + 2 H+ + SALC  (cytosol)
   Genes: 148814_._8_._peg_._1092

5. 1-hydroxymethylnaphthalene:NAD+ oxidoreductase (rxn04726_c), EC 1.1.1.1
   NAD + 1-Naphthalenemethanol <=> NADH + H+ + 1-Naphthaldehyde  (cytosol)
   Genes: 148814_._8_._peg_._1034 or 148814_._8_._peg_._1320 or 148814_._8_._peg_._163

6. rxn04727 (rxn04727_c), EC 1.2.1.-
   H2O + NAD + 1-Naphthaldehyde <=> NADH + 2 H+ + 1-Naphthoic acid  (cytosol)
   Genes: 148814_._8_._peg_._1092

7. rxn04744 (rxn04744_c), EC 1.2.1.-
   H2O + NAD + 4-Hydroxymethylsalicylaldehyde <=> NADH + 2 H+ + 4-Hydroxymethylsalicylate  (cytosol)
   Genes: 148814_._8_._peg_._1092